One subsystem of 1249615.4 (emmamglass/PATHGENN), a genome-scale metabolic model of Mycobacterium tuberculosis K: 4 reactions and 1 gene.
The model file names no subsystems; reactions are grouped by the subsystem or pathway that their identifiers have in BiGG, VMH, KEGG or MetaCyc, so a group may be only a fragment of its pathway.
Identifiers like tbh:Tbon_07320 are KEGG genes, often of other species, which seem to stand in for this genome's matching genes.

1. 5,6-EET hydrolase, EC 3.3.2.10
   5,6-DHET => 5,6-EET + H2O  (cytosol)
   Genes: tbh:Tbon_07320

2. 11,12-EET hydrolase, EC 3.3.2.10
   11,12-DHET => 11,12-EET + H2O  (cytosol)
   Genes: tbh:Tbon_07320

3. 8,9-EET hydrolase, EC 3.3.2.10
   8,9-DHET => 8,9-EET + H2O  (cytosol)
   Genes: tbh:Tbon_07320

4. 14,15-EET hydrolase, EC 3.3.2.10
   14,15-DHET => 14,15-EET + H2O  (cytosol)
   Genes: tbh:Tbon_07320

Subsystem: Arachidonic acid metabolism